NAD Metabolism in Alistipes putredinis DSM 17216
Subsystem of EMBL GEMs Alistipes putredinis DSM 17216, a genome-scale metabolic model of Alistipes putredinis DSM 17216. It holds 6 reactions and 5 genes.
The model file names no subsystems; reactions are grouped by the subsystem or pathway that their identifiers have in BiGG, VMH, KEGG or MetaCyc, so a group may be only a fragment of its pathway.

1. Nicotinate-mononucleotide adenylyltransferase, EC 6.3.5.1
   ATP + Deamino-NAD+ + L-Glutamine + H2O → AMP + L-Glutamate + H+ + NAD+ + Diphosphate  (cytosol)
   Genes: ALIPUT_RS06185 [WP_004328921_1] or ALIPUT_RS11865 [WP_004330265_1]

2. Nicotinamide ribonucleotide phosphohydrolase, EC 3.1.3.5
   H2O + NMN → Phosphate + N Ribosylnicotinamide C11H15N2O5  (cytosol)
   Genes: ALIPUT_RS08345 [WP_004329442_1] or surE [WP_040293968_1]

3. Purine nucleoside phosphorylase, EC 2.4.2.1
   Phosphate + N Ribosylnicotinamide C11H15N2O5 ⇌ H+ + Nicotinamide + Alpha-D-Ribose 1-phosphate  (cytosol)
   Genes: ALIPUT_RS00135 [WP_004327499_1]

4. Nucleotide phosphatase, EC 2.4.2.1
   H+ + Nicotinate + Alpha-D-Ribose 1-phosphate → Phosphate + Nicotinate D-ribonucleoside  (cytosol)
   Genes: ALIPUT_RS00135 [WP_004327499_1]

5. Nicotinate D-ribonucleotide synthase (ATP), EC 2.7.1.173
   ATP + Nicotinate D-ribonucleoside → ADP + H+ + Nicotinate D-ribonucleotide  (cytosol)

6. 5'-nucleotidase, EC 3.1.3.5
   H2O + Nicotinate D-ribonucleotide → Phosphate + Nicotinate D-ribonucleoside  (cytosol)
   Genes: ALIPUT_RS08345 [WP_004329442_1] or surE [WP_040293968_1]

Genes: ALIPUT_RS06185, ALIPUT_RS11865, ALIPUT_RS08345, surE, ALIPUT_RS00135